Squalene and cholesterol synthesis in Lactobacillus reuteri lpuph
Subsystem of AGORA2 Lactobacillus reuteri lpuph, a genome-scale metabolic model of Lactobacillus reuteri lpuph, version 2.01. It holds 6 reactions and 12 genes.
Reactions are grouped by the subsystem they have in other AGORA2 strains.

1. Hydroxymethylglutaryl CoA reductase (ir) (HMGCOARxi), EC 1.1.1.88
   2 H+ + Hydroxymethylglutaryl-CoA + 2 NADH → CoA + (R)-mevalonate + 2 NAD+  (cytoplasm)
   Genes: ECQ_RS0110300
   MetaNetX MNXR14942

2. Mevalonate Kinase (ATP) Cytosol (MEVK1c)
   ATP + (R)-mevalonate → (R)-5-phosphonatomevalonate(3-) + ADP + H+  (cytoplasm)
   Genes: ECQ_RS0105700 or WP_019253606.1 or WP_019253600.1 or ECQ_RS0105665
   MetaNetX MNXR3507

3. Phosphomevalonate Kinase, Cytosol (PMEVKc)
   (R)-5-phosphonatomevalonate(3-) + ATP → (R)-5-Diphosphomevalonate + ADP  (cytoplasm)
   Genes: WP_003666183.1 or ECQ_RS0105690
   MetaNetX MNXR69766

4. Diphosphomevalonate Decarboxylase, Cytosol (DPMVDc)
   (R)-5-Diphosphomevalonate + ATP → ADP + CO2 + Isopentenyl diphosphate + phosphate  (cytoplasm)
   Genes: ECQ_RS0105695 or WP_019253605.1
   MetaNetX MNXR68753

5. Isopentenyl-Diphosphate D-Isomerase (IPDDI), EC 5.3.3.2
   Isopentenyl diphosphate ⇌ Dimethylallyl diphosphate  (cytoplasm)
   Genes: ECQ_RS0105685
   Rhea 23287; KEGG R01123; MetaNetX MNXR100796

6. Hydroxymethylglutaryl CoA synthase (HMGCOAS), EC 2.3.3.10
   CoA + H+ + Hydroxymethylglutaryl-CoA ⇌ Acetoacetyl-CoA + Acetyl-CoA + H2O  (cytoplasm)
   Genes: WP_019254168.1 or ECQ_RS0109760
   MetaNetX MNXR100660

Genes: ECQ_RS0105695, WP_019253605.1, ECQ_RS0110300, WP_019254168.1, ECQ_RS0109760, ECQ_RS0105685, ECQ_RS0105700, WP_019253606.1, WP_019253600.1, ECQ_RS0105665, WP_003666183.1, ECQ_RS0105690